Valine, leucine, and isoleucine metabolism in Enterococcus faecalis 182970
Subsystem of AGORA2 Enterococcus faecalis 182970, a genome-scale metabolic model of Enterococcus faecalis 182970, version 2.01. It holds 16 reactions and 8 genes.

reaction | equation | compartment | EC | gene rule | PMID
(S)-2-methylbutanoyl-CoA:enzyme N6-(dihydrolipoyl)lysine S-(2-methylbutanoyl)transferase | 2-methylbutanoyl-CoA(4-) + dihydrolipoamide <-> S-(2-Methylbutanoyl)-dihydrolipoamide + CoA | cytosol | 2.3.1.168 | Q9I_RS04445 | -
3-methylbutanoyl-CoA:enzyme N6-(dihydrolipoyl)lysine | dihydrolipoamide + Isovaleryl-CoA <-> S-(2-Methylbutanoyl)-dihydrolipoamide + CoA | cytosol | 2.3.1.168 | Q9I_RS04445 | -
LPAMMBT2 | 2-Methyl-1-hydroxybutyl-TPP + lipoamide <-> S-(2-Methylbutanoyl)-dihydrolipoamide + Thiamine diphosphate | cytosol | 1.2.4.4 | Q9I_RS04440 and Q9I_RS04435 | -
Branched-chain alpha-keto acid dehydrogenase, E1 component, beta subunit (EC 1.2.4.4) | 3-methyl-2-oxobutanoate + H+ + Thiamine diphosphate -> 2-Methyl-1-hydroxypropyl-TPP + CO2 | cytosol | 1.2.4.4 | Q9I_RS04440 and Q9I_RS04435 | -
LPAMMPT | 2-Methyl-1-hydroxypropyl-TPP + lipoamide <-> S-(2-Methylpropanoyl)-dihydrolipoamide + Thiamine diphosphate | cytosol | 1.2.4.4 | Q9I_RS04440 and Q9I_RS04435 | -
2-methylpropanoyl-coa[c]:enzyme N6-(dihydrolipoyl)lysine | dihydrolipoamide + isobutyryl-CoA(4-) <-> S-(2-Methylpropanoyl)-dihydrolipoamide + CoA | cytosol | 2.3.1.168 | Q9I_RS04445 | -
3 methyl 2 oxopentanoate decarboxylase | 3-methyl-2-oxopentanoate + H+ + Thiamine diphosphate -> 2-Methyl-1-hydroxybutyl-TPP + CO2 | cytosol | 1.2.4.4 | Q9I_RS04435 and Q9I_RS04440 | -
4-methyl-2-oxopentanoate decarboxylase | 4-methyl-2-oxopentanoate + H+ + Thiamine diphosphate -> 3-Methyl-1-hydroxybutyl-TPP + CO2 | cytosol | 1.2.4.4 | Q9I_RS04440 and Q9I_RS04435 | -
LPAMMBT | 3-Methyl-1-hydroxybutyl-TPP + lipoamide <-> S-(3-Methylbutanoyl)-dihydrolipoamide + Thiamine diphosphate | cytosol | 1.2.4.4 | Q9I_RS04435 and Q9I_RS04440 | -
pyruvatethiamin diphosphate acetaldehydetransferase | H+ + Pyruvate + Thiamine diphosphate -> CO2 + Hydroxy ethyl Thiamin diphosphate | cytosol | 2.2.1.6 | Q9I_RS06530 or (Q9I_RS05840 and Q9I_RS05845) | -
Lipoamide synthase | S-Acetyldihydrolipoamide + Thiamine diphosphate -> Hydroxy ethyl Thiamin diphosphate + lipoamide | cytosol | 1.2.4.1 | Q9I_RS05845 and Q9I_RS05840 | -
Isoleucine Transaminase | 2-Oxoglutarate + L-isoleucine <-> 3-methyl-2-oxopentanoate + L-glutamate | cytosol | 2.6.1.42 | 1151194.3.73_18.peg | -
Leucine Transaminase | 2-Oxoglutarate + L-leucine <-> 4-methyl-2-oxopentanoate + L-glutamate | cytosol | 2.6.1.42, 2.6.1.6, 2.6.1.67 | 1151194.3.73_18.peg | -
Valine Transaminase | 2-Oxoglutarate + L-valine <-> 3-methyl-2-oxobutanoate + L-glutamate | cytosol | 2.6.1.42, 2.6.1.6 | 1151194.3.73_18.peg | -
methylmalonate-semialdehyde dehydrogenase | 2-methyl-3-oxopropanoate + CoA + NAD+ -> CO2 + NADH + Propanoyl-CoA | cytosol | 1.2.1.27 | Q9I_RS08950 | -
methylmalonate-semialdehyde dehydrogenase (malonic semialdehyde) | CoA + 3-oxopropanoate + NAD+ -> Acetyl-CoA + CO2 + NADH | cytosol | 1.2.1.27 | Q9I_RS08950 | -